Lactobacillus delbrueckii subsp. lactis (Tjmoutinho/Lactobacillus): Amino sugar and nucleotide sugar metabolism
Organism: Lactobacillus delbrueckii subsp. lactis
12 reactions and 10 genes.
The model file names no subsystems; reactions are grouped by the subsystem or pathway that their identifiers have in BiGG, VMH, KEGG or MetaCyc, so a group may be only a fragment of its pathway.

- CDPparatose <-> CDPtyvelose in the cytosol. CDP-3,6-dideoxy-D-glucose 2-epimerase (EC 5.1.3.10), encoded by 29397_._19_._peg_._589.
- H2O + N-Acetyl-D-glucosamine 6-phosphate <-> Acetate + D-Glucosamine phosphate in the cytosol. N-Acetyl-D-glucosamine-6-phosphate amidohydrolase (EC 3.5.1.25), encoded by 29397_._19_._peg_._210.
- H2O + D-Glucosamine phosphate -> NH3 + D-fructose-6-phosphate in the cytosol. D-glucosamine-6-phosphate aminohydrolase (ketol isomerizing) (EC 3.5.99.6), encoded by 29397_._19_._peg_._2185.
- D-Glucosamine1-phosphate <-> D-Glucosamine phosphate in the cytosol. D-Glucosamine 1-phosphate 1,6-phosphomutase (EC 5.4.2.10), encoded by 29397_._19_._peg_._684.
- NADP + UDP-MurNAc <-> NADPH + H+ + UDP-N-acetylglucosamine enolpyruvate in the cytosol. UDP-N-acetylmuramate:NADP+ oxidoreductase (EC 1.1.1.158, 1.3.1.98), encoded by 29397_._19_._peg_._677.
- UDP-N-acetylglucosamine + Phosphoenolpyruvate <-> Phosphate + UDP-N-acetylglucosamine enolpyruvate in the cytosol. Phosphoenolpyruvate:UDP-N-acetyl-D-glucosamine 1-carboxyvinyl-transferase (EC 2.5.1.7), encoded by 29397_._19_._peg_._370.
- Acetyl-CoA + D-Glucosamine1-phosphate -> CoA + H+ + N-Acetyl-D-glucosamine1-phosphate in the cytosol. Acetyl-CoA:D-glucosamine-1-phosphate N-acetyltransferase (EC 2.3.1.157), encoded by 29397_._19_._peg_._362 and 29397_._19_._peg_._362.
- UTP + N-Acetyl-D-glucosamine1-phosphate <-> PPi + UDP-N-acetylglucosamine in the cytosol. UTP:N-acetyl-alpha-D-glucosamine-1-phosphate uridylyltransferase (EC 2.7.7.23), encoded by 29397_._19_._peg_._362 and 29397_._19_._peg_._362.
- H2O + UDP-N-acetylglucosamine -> UDP + N-Acetyl-D-mannosamine in the cytosol. UDP-N-acetyl-D-glucosamine 2-epimerase (EC 3.2.1.183, 5.1.3.14), encoded by 29397_._19_._peg_._589.
- UDP-N-acetylglucosamine <-> UDP-N-acetyl-D-galactosamine in the cytosol. UDP-N-acetyl-D-glucosamine 4-epimerase (EC 5.1.3.2, 5.1.3.7), encoded by 29397_._19_._peg_._1788.
- UDP-N-acetylglucosamine <-> UDP-N-acetyl-D-mannosamine in the cytosol. UDP-N-acetyl-D-glucosamine 2-epimerase (EC 5.1.3.14), encoded by 29397_._19_._peg_._589.
- ATP + D-Galacturonate <-> ADP + H+ + D-Galacturonate 1-phosphate in the cytosol. ATP:D-galacturonate 1-phosphotransferase (EC 2.7.1.44), encoded by 29397_._19_._peg_._550 or 29397_._19_._peg_._551.